Pentose and glucuronate interconversions in Escherichia coli TW10722
Subsystem of AGORA2 Escherichia coli TW10722, a genome-scale metabolic model of Escherichia coli TW10722, version 2.01. It holds 16 reactions and 16 genes.

1. arabinose-5-phosphate isomerase (A5PISO), EC 5.3.1.13
   D-ribulose 5-phosphate(2-) <=> D-Arabinose 5-phosphate  (cytosol)
   Genes: TW10722_RS0108090

2. altronate hydrolase (ALTRH), EC 4.2.1.7
   D-Altronate => 2-Dehydro-3-deoxy-D-gluconate + H2O  (cytosol)
   Genes: TW10722_RS0121785

3. 2-dehydro-3-deoxygluconokinase (DDGLK), EC 2.7.1.178, 2.7.1.45
   2-Dehydro-3-deoxy-D-gluconate + ATP => 2-Dehydro-3-deoxy-D-gluconate 6-phosphate + ADP + H+  (cytosol)
   Genes: TW10722_RS0108860

4. L-arabinose isomerase (ARAI), EC 5.3.1.4
   L-arabinose <=> L-Ribulose  (cytosol)
   Genes: TW10722_RS0109740

5. glucuronate isomerase (D-glucuronate) (GUI1), EC 5.3.1.12
   D-glucuronate <=> D-Fructuronate  (cytosol)
   Genes: TW10722_RS0121790

6. Mannonate oxidoreductase (MANAO), EC 1.1.1.57
   D-Mannonate + NAD+ <=> D-Fructuronate + H+ + NADH  (cytosol)
   Genes: TW10722_RS0115660 or TW10722_RS0104305

7. glucuronate isomerase (D-galacturonate) (GUI2), EC 5.3.1.12
   D-Galacturonate <=> D-Tagaturonate  (cytosol)
   Genes: TW10722_RS0121790

8. tagaturonate reductase (TAGURr), EC 1.1.1.58
   D-Altronate + NAD+ <=> H+ + NADH + D-Tagaturonate  (cytosol)
   Genes: TW10722_RS0115515

9. 3-keto-L-gulonate 6-phosphate decarboxylase (KG6PDC), EC 4.1.1.85
   3-keto-L-gulonate-6-phosphate + H+ => CO2 + L-Xylulose 5-phosphate  (cytosol)
   Genes: TW10722_RS0104550

10. L-ribulose-5-phosphate 3-epimerase (RB5PE), EC 5.1.3.22, 5.-.-.-
   L-Ribulose 5-phosphate <=> L-Xylulose 5-phosphate  (cytosol)
   Genes: 913090.3.1450_38.peg or 913090.3.920_37.peg

11. D-mannonate hydrolyase (MNNH), EC 4.2.1.8
   D-Mannonate => 2-Dehydro-3-deoxy-D-gluconate + H2O  (cytosol)
   Genes: TW10722_RS0104300

12. L-ribulose-phosphate 4-epimerase (RBP4E), EC 5.1.3.4
   L-Ribulose 5-phosphate <=> D-xylulose 5-phosphate(2-)  (cytosol)
   Genes: TW10722_RS0109745

13. Rhamnulokinase (RMK2), EC 2.7.1.5
   ATP + L-xylulose <=> ADP + H+ + L-Xylulose 1-phosphate  (cytosol)
   Genes: TW10722_RS0114420

14. xylose isomerase (XYLI1), EC 5.3.1.5
   aldehydo-D-xylose <=> D-xylulose  (cytosol)
   Genes: TW10722_RS0109065

15. 3-Dehydro-L-gulonate:NAD+ 2-oxidoreductase (3DGUR), EC 1.1.1.130
   3-dehydro-L-gulonate + NADP+ <=> (4R,5S)-4,5,6-trihydroxy-2,3-dioxohexanoate + H+ + NADPH  (cytosol)
   Genes: TW10722_RS0109115

16. 2,3 dioxo-L-gulonate reductase (DOGULNR), EC 1.1.1.-
   (4R,5S)-4,5,6-trihydroxy-2,3-dioxohexanoate + H+ + NADH => 3-dehydro-L-gulonate + NAD+  (cytosol)
   Genes: TW10722_RS0109115

Genes: TW10722_RS0109115, TW10722_RS0108090, TW10722_RS0121785, TW10722_RS0109740, TW10722_RS0108860, TW10722_RS0121790, TW10722_RS0104550, TW10722_RS0115660, TW10722_RS0104305, TW10722_RS0104300, 913090.3.1450_38.peg, 913090.3.920_37.peg, TW10722_RS0109745, TW10722_RS0114420, TW10722_RS0115515, TW10722_RS0109065